Cobalamin transport and metabolism - Brucella abortus bv. 6 870
KEGG pathway babr04980
Organism: Brucella abortus bv. 6 870 (Prokaryotes > Bacteria > Alphaproteobacteria > Brucella)
The steps and any description are KEGG's general ones. This genome's genes are matched to them by orthology.
Class: Organismal Systems > Digestive system

Interactions and regulation (reference wiring, genes placed by orthology)
DO74_2064 [MMAB] activates Cob(II)alamin by binding.
Cobamide coenzyme activates DO74_699 [MUT].

Genes
DO74_2064: cob(I)alamin adenosyltransferase [K00798; EC 2.5.1.17]
DO74_699: hypothetical protein [K01847; EC 5.4.99.2]
metH (DO74_1679): methionine synthase [K00548; EC 2.1.1.13]
